Phosphatidylcholine Biosynthesis PC(22:2(13Z,16Z)/18:2(9Z,12Z)) (SMP0014861, PW015732)

Organism: Homo sapiens
Category: Metabolite Pathway / Metabolic

Steps
1. Ethanolamine + Adenosine triphosphate => Adenosine diphosphate + Hydrogen Ion + O-Phosphoethanolamine; catalysed by Choline kinase alpha (CHKA); EC 2.7.1.82
2. Cytidine triphosphate + O-Phosphoethanolamine => CDP-Ethanolamine + Pyrophosphate; catalysed by Ethanolamine-phosphate cytidylyltransferase (PCYT2); EC 2.7.7.14
3. CDP-Ethanolamine + DG(22:2(13Z,16Z)/18:2(9Z,12Z)/0:0) => Cytidine monophosphate + PE(22:2(13Z,16Z)/18:2(9Z,12Z)); catalysed by Choline/ethanolaminephosphotransferase 1 (CEPT1)
4. PE(22:2(13Z,16Z)/18:2(9Z,12Z)) + S-Adenosylmethionine => S-Adenosylhomocysteine + PE-NMe(22:2(13Z,16Z)/18:2(9Z,12Z)); catalysed by Phosphatidylethanolamine N-methyltransferase (PEMT)
5. PE-NMe(22:2(13Z,16Z)/18:2(9Z,12Z)) + S-Adenosylmethionine => S-Adenosylhomocysteine + PE-NMe2(22:2(13Z,16Z)/18:2(9Z,12Z)); catalysed by Phosphatidylethanolamine N-methyltransferase (PEMT); EC 2.1.1.71
6. PE-NMe2(22:2(13Z,16Z)/18:2(9Z,12Z)) + S-Adenosylmethionine => S-Adenosylhomocysteine + PC(22:2(13Z,16Z)/18:2(9Z,12Z)); catalysed by Phosphatidylethanolamine N-methyltransferase (PEMT); EC 2.1.1.71
7. Choline + Adenosine triphosphate => Adenosine diphosphate + Phosphorylcholine; catalysed by Choline kinase alpha (CHKA)
8. Cytidine triphosphate + Phosphorylcholine => CDP-Choline + Pyrophosphate; catalysed by Choline-phosphate cytidylyltransferase A (PCYT1A); EC 2.7.7.15
9. CDP-Choline + DG(22:2(13Z,16Z)/18:2(9Z,12Z)/0:0) => Cytidine monophosphate + Hydrogen Ion + PC(22:2(13Z,16Z)/18:2(9Z,12Z)); catalysed by Choline/ethanolaminephosphotransferase 1 (CEPT1)
10. PS(22:2(13Z,16Z)/18:2(9Z,12Z)) => Carbon dioxide + PE(22:2(13Z,16Z)/18:2(9Z,12Z)); catalysed by Phosphatidylserine decarboxylase proenzyme (PISD)

Proteins
Phosphatidylethanolamine N-methyltransferase (PEMT, Q9UBM1); Phosphatidylserine decarboxylase proenzyme (PISD, Q9UG56); Ethanolamine-phosphate cytidylyltransferase (PCYT2, Q99447); Choline/ethanolaminephosphotransferase 1 (CEPT1, Q9Y6K0); Choline kinase alpha (CHKA, P35790); Choline-phosphate cytidylyltransferase A (PCYT1A, P49585)

Metabolites
Adenosine diphosphate; Adenosine triphosphate; CDP-Choline; CDP-Ethanolamine; Carbon dioxide; Choline; Cytidine monophosphate; Cytidine triphosphate; DG(22:2(13Z,16Z)/18:2(9Z,12Z)/0:0); Ethanolamine; Hydrogen Ion; O-Phosphoethanolamine; PC(22:2(13Z,16Z)/18:2(9Z,12Z)); PE(22:2(13Z,16Z)/18:2(9Z,12Z)); PE-NMe(22:2(13Z,16Z)/18:2(9Z,12Z)); PE-NMe2(22:2(13Z,16Z)/18:2(9Z,12Z)); PS(22:2(13Z,16Z)/18:2(9Z,12Z)); Phosphorylcholine; Pyrophosphate; S-Adenosylhomocysteine; S-Adenosylmethionine

Description
Phosphatidylcholines (PC) are a class of phospholipids that incorporate a phosphocholine headgroup into a diacylglycerol backbone. They are the most abundant phospholipid in eukaryotic cell membranes and has both structural and signalling roles. In eukaryotes, there exist two phosphatidylcholine biosynthesis pathways: the Kennedy pathway and the methylation pathway. The Kennedy pathway begins with the direct phosphorylation of free choline into phosphocholine followed by conversion into CDP-choline and subsequently phosphatidylcholine. It is the major synthesis route in animals. The methylation pathway involves the 3 successive methylations of phosphatidylethanolamine to form phosphatidylcholine. The first reaction of the Kennedy pathway involves the cytosol-localized enzyme choline/ethanolamine kinase catalyzing the conversion of choline into phosphocholine. Second, choline-phosphate cytidylyltransferase, localized to the endoplasmic reticulum membrane, catalyzes the conversion of phosphocholine to CDP-choline. Last, choline/ethanolaminephosphotransferase catalyzes phosphatidylcholine biosynthesis from CDP-choline. It requires either magnesium or manganese ions as cofactors. A parallel Kennedy pathway forms phosphatidylethanolamine from ethanolamine - the only difference being a different enzyme, ethanolamine-phosphate cytidylyltransferase, catalyzing the second step. Phosphatidylethanolamine is also synthesized from phosphatidylserine in the mitochondrial membrane by phosphatidylserine decarboxylase. Phosphatidylethanolamine funnels into the methylation pathway in which phosphatidylethanolamine N-methyltransferase (PEMT) then catalyzes three sequential N-methylation steps to convert phosphatidylethanolamine to phosphatidylcholine. PEMT uses S-adenosyl-L-methionine as a methyl donor.

References
PMID 19915674, PMID 22791820, PMID 10893425, PMID 24387990, PMID 24387991, PMID 7918629, PMID 9083101, PMID 14702039